Phenylalanine metabolism - Vibrio parahaemolyticus BB22OP
KEGG pathway vpb00360
Organism: Vibrio parahaemolyticus BB22OP (Prokaryotes > Bacteria > other Gammaproteobacteria > Vibrio)
Projected from a reference pathway through KEGG orthologs, so not all of it need apply to this organism.
Class: Metabolism > Amino acid metabolism

## Reactions
Phenylpyruvate <=> L-Phenylalanine. L-Phenylalanine + 2-Oxoglutarate <=> Phenylpyruvate + L-Glutamate (R00694, EC 2.6.1.1, 2.6.1.57, 2.6.1.9). Catalysed by aspartate aminotransferase: VPBB_A0858; histidinol-phosphate aminotransferase: VPBB_1066; aromatic-amino-acid transaminase: VPBB_1741.
D-Phenylalanine => Phenylpyruvate. D-Phenylalanine + H2O + Quinone <=> Phenylpyruvate + Ammonia + Hydroquinone (R01374, EC 1.4.5.1). Catalysed by D-amino-acid dehydrogenase: VPBB_0594.
Phenylpyruvate => 2-Hydroxyphenylacetate. Phenylpyruvate + Oxygen <=> 2-Hydroxyphenylacetate + CO2 (R01372, EC 1.13.11.27). Catalysed by 4-hydroxyphenylpyruvate dioxygenase: VPBB_1271.
L-Phenylalanine => N-Acetyl-L-phenylalanine. Acetyl-CoA + L-Phenylalanine <=> CoA + N-Acetyl-L-phenylalanine (R00693, EC 2.3.1.53). Catalysed by L-phenylalanine/L-methionine N-acetyltransferase: VPBB_A1358.
L-Phenylalanine => 2-Phenylacetamide. L-Phenylalanine + Oxygen <=> 2-Phenylacetamide + CO2 (R00698, EC 1.11.1.21). Catalysed by catalase-peroxidase: VPBB_A0708, VPBB_A0408.
L-Phenylalanine => L-Tyrosine. Tetrahydrobiopterin + L-Phenylalanine + Oxygen <=> Dihydrobiopterin + L-Tyrosine + H2O (R01795, EC 1.14.16.1). Catalysed by phenylalanine-4-hydroxylase: VPBB_A0526.
